One subsystem of EMBL GEMs Corynebacterium accolens ATCC 49725, a genome-scale metabolic model of Corynebacterium accolens ATCC 49725: 8 reactions and 1 gene.
The model file names no subsystems; reactions are grouped by the subsystem or pathway that their identifiers have in BiGG, VMH, KEGG or MetaCyc, so a group may be only a fragment of its pathway.

1. Acetyl-CoA C-acetyltransferase, EC 2.3.1.9
   2 Acetyl-CoA ⇌ Acetoacetyl-CoA + CoA  (cytosol)
   Genes: CACC_RS08635

2. Acetyl-CoA C-acyltransferase (butanoyl-CoA) (r), EC 2.3.1.9
   Acetyl-CoA + Butanoyl-CoA ⇌ 3-Oxohexanoyl-CoA + CoA  (cytosol)
   Genes: CACC_RS08635

3. Acetyl-CoA C-acyltransferase (hexanoyl-CoA) (r), EC 2.3.1.9
   Acetyl-CoA + Hexanoyl-CoA (n-C6:0CoA) ⇌ 3-Oxooctanoyl-CoA + CoA  (cytosol)

4. 3-hydroxyacyl-CoA dehydrogenase (3-oxooctanoyl-CoA), EC 1.1.1.35
   3-Oxooctanoyl-CoA + H+ + NADH ⇌ (S)-3-Hydroxyoctanoyl-CoA + NAD+  (cytosol)

5. 3-hydroxyacyl-CoA dehydratase (3-hydroxyoctanoyl-CoA), EC 4.2.1.74
   (S)-3-Hydroxyoctanoyl-CoA ⇌ H2O + Trans-Oct-2-enoyl-CoA  (cytosol)

6. Acyl-CoA dehydrogenase (octanoyl-CoA), EC 1.3.99.3
   FAD + Octanoyl-CoA (n-C8:0CoA) ⇌ FADH2 + Trans-Oct-2-enoyl-CoA  (cytosol)

7. Acetyl-CoA carboxylase, EC 6.4.1.2
   Acetyl-CoA + ATP + Bicarbonate → ADP + H+ + Malonyl-CoA + Phosphate  (cytosol)

8. Malonyl-CoA-ACP transacylase, EC 2.3.1.86
   Acyl carrier protein + Malonyl-CoA ⇌ CoA + Malonyl-[acyl-carrier protein]  (cytosol)

Subsystem: Membrane Lipid Metabolism